One subsystem of 314723.4 (emmamglass/PATHGENN), a genome-scale metabolic model of Borrelia hermsii DAH: 6 reactions and 5 genes.
The model file names no subsystems; reactions are grouped by the subsystem or pathway that their identifiers have in BiGG, VMH, KEGG or MetaCyc, so a group may be only a fragment of its pathway.
The model names genes by KEGG entries, such as bhr:BH0782. These are probably homologs, not this organism's own genes.

- Nicotinamide ribonucleotide + ATP ⇌ NAD + PPi in the cytosol. Atp:Nicotinamide-Nucleotide Adenylyltransferase, Nucleus (EC 2.7.7.1, 2.7.7.18), encoded by bhr:BH0782.
- Nicotinate ribonucleotide + ATP → PPi + Deamido-NAD in the cytosol. Atp:Nicotinamide-Nucleotide Adenylyltransferase, Nucleus (EC 2.7.7.1, 2.7.7.18), encoded by bhr:BH0782.
- Deamido-NAD + H2O + ATP + L-Glutamine → NAD + PPi + AMP + L-Glutamate + 2 H+ in the cytosol. Nad(+) Synthase (Glutamine-Hydrolysing) (EC 6.3.5.1), encoded by bhi:L283_02600.
- PPi + Nicotinate ribonucleotide ⇌ Niacin + PRPP in the cytosol. Nicotinate Phosphoribosyltransferase (EC 2.4.2.11), encoded by aaxa:NCTC10138_01451 or bhr:BH0635.
- ATP + NAD ⇌ NADP + ADP + H+ in the cytosol. Rxnbwi-19.X (EC 2.7.1.23), encoded by bhi:L283_01540.
- H2O + Nicotinamide ribonucleotide ⇌ Nicotinamide + H+ + ribose-5-phosphate in the cytosol. Nicotinamide D-ribonucleotide phosphoribohydrolase (EC 3.2.2.14, 3.2.2.6), no gene assigned.

Subsystem: Nicotinate and nicotinamide metabolism